One subsystem of panAsp_v3 (panAsp-GEM), a genome-scale metabolic model of Aspergillus: 4 reactions and 7 genes.

1. Adenylylsulfate kinase, EC 2.7.1.25
   5'-adenylyl sulfate + ATP → ADP + 3'-phospho-5'-adenylyl sulfate  (cytoplasm)
   Genes: cluster_2958

2. 3-phosphoadenosine-5-phosphosulfate reductase, EC 1.8.4.8
   3'-phospho-5'-adenylyl sulfate + thioredoxin dithiol → sulfite + thioredoxin disulfide + adenosine 3',5'-bisphosphate  (cytoplasm)
   Genes: cluster_13321

3. Sulfite reductase (NADPH), EC 1.8.1.2
   sulfite + 3 NADPH → 3 H2O + H2S + 3 NADP(+)  (cytoplasm)
   Genes: cluster_1771 or cluster_1898 or cluster_391

4. Sulfite oxidase, EC 1.8.3.1
   H2O + sulfite + oxygen → hydrogen peroxide + sulfate  (cytoplasm)
   Genes: cluster_3399 or cluster_5836

Genes: cluster_2958, cluster_13321, cluster_1771, cluster_1898, cluster_391, cluster_3399, cluster_5836

Subsystem: Sulfur metabolism